Organism: Homo sapiens
Category: Metabolite Pathway / Metabolic

Steps:
1. NADH + Dihydroxyacetone phosphate + Hydrogen Ion => NAD + Glycerol 3-phosphate; catalyst: Glycerol-3-phosphate dehydrogenase [NAD(+)], cytoplasmic (GPD1)
2. Tetradecanoyl-CoA + Glycerol 3-phosphate => Coenzyme A + LPA(14:0/0:0); catalyst: Glycerol-3-phosphate acyltransferase 1, mitochondrial (GPAM)
3. Stearoyl-CoA + LPA(14:0/0:0) => Coenzyme A + PA(14:0/18:0); catalyst: 1-acyl-sn-glycerol-3-phosphate acyltransferase alpha (AGPAT1)
4. Water + PA(14:0/18:0) => DG(14:0/18:0/0:0) + Phosphate; catalyst: Phosphatidate phosphatase LPIN1 (LPIN1)
5. DG(14:0/18:0/0:0) + Pentadecanoyl-CoA => Coenzyme A + TG(14:0/18:0/15:0); catalyst: Diacylglycerol O-acyltransferase 1 (DGAT1)

Linked pathways:
Glycolysis via Dihydroxyacetone phosphate

Proteins:
Glycerol-3-phosphate acyltransferase 1, mitochondrial (GPAM, Q9HCL2); Glycerol-3-phosphate dehydrogenase [NAD(+)], cytoplasmic (GPD1, P21695); 1-acyl-sn-glycerol-3-phosphate acyltransferase alpha (AGPAT1, Q99943); Diacylglycerol O-acyltransferase 1 (DGAT1, O75907); Phosphatidate phosphatase LPIN1 (LPIN1, Q14693)

Metabolites:
Coenzyme A; DG(14:0/18:0/0:0); Dihydroxyacetone phosphate; Glycerol 3-phosphate; Hydrogen Ion; LPA(14:0/0:0); NAD; NADH; PA(14:0/18:0); Pentadecanoyl-CoA; Phosphate; Stearoyl-CoA; TG(14:0/18:0/15:0); Tetradecanoyl-CoA; Water

Summary:
A triglyceride (TG, triacylglycerol, TAG, or triacylglyceride) is an ester derived from glycerol and three fatty acids. Triglycerides are the main constituents of body fat in humans and other animals, as well as vegetable fat. They are also present in the blood to enable the bidirectional transference of adipose fat and blood glucose from the liver, and are a major component of human skin oils. (Wikipedia) De novo biosynthesis of triglycerides is also known as the phosphatidic acid pathway, and it is mainly associated with the liver and adipose tissue. All membrane-localized enzymes are coloured dark green in the image. First, dihydroxyacetone phosphate (or glycerone phosphate) from glycolysis is used by the cytosolic enzyme glycerol-3-phosphate dehydrogenase [NAD(+)] to synthesize sn-glycerol 3-phosphate. Second, the mitochondrial outer membrane enzyme glycerol-3-phosphate acyltransferase esterifies an acyl-group to the sn-1 position of sn-glycerol 3-phosphate to form 1-acyl-sn-glycerol 3-phosphate (lysophosphatidic acid or LPA). The next three steps are localized to the endoplasmic reticulum membrane. The enzyme 1-acyl-sn-glycerol-3-phosphate acyltransferase converts LPA into phosphatidic acid (1,2-diacyl-sn-glycerol 3-phosphate) by esterifying an acyl-group to the sn-2 position of the glycerol backbone. Next, magnesium-dependent phosphatidate phosphatase catalyzes the conversion of phosphatidic acid into diacylglycerol. Last, the enzyme diacylglycerol O-acyltransferase synthesizes triacylglycerol from diacylglycerol and a fatty acyl-CoA.

References:
PMID 18238778, PMID 21873652, PMID 16214399, PMID 8944226, PMID 24549054, PMID 7772607, PMID 14702039, PMID 17974005

Pathway: De Novo Triacylglycerol Biosynthesis TG(14:0/18:0/15:0) (SMP0016276, PW017151)